One subsystem of 469616.30 (emmamglass/PATHGENN), a genome-scale metabolic model of Fusobacterium mortiferum ATCC 9817: 24 reactions and 30 genes.
The model file names no subsystems; reactions are grouped by the subsystem or pathway that their identifiers have in BiGG, VMH, KEGG or MetaCyc, so a group may be only a fragment of its pathway.
Gene identifiers with a prefix, such as fmo:C4N19_09605, appear to be sequence matches in KEGG and can belong to other species.

reaction | equation | compartment | EC | gene rule | PMID
Stachyose Fructohydrolase | Stachyose + H2O ⇌ Manninotriose + D-Fructose | cytosol | 3.2.1.26 | fmo:C4N19_09605 or fmo:C4N19_08040 | -
Sucrose Alpha-Glucohydrolase | H2O + Sucrose ⇌ D-Fructose + ALPHA-D-GLUCOSE | cytosol | 3.2.1.10, 3.2.1.20, 3.2.1.26 | fmo:C4N19_09605 or fmo:C4N19_08040 | -
Raffinose Fructohydrolase | Melitose + H2O ⇌ Melibiose + D-Fructose | cytosol | 3.2.1.26 | fmo:C4N19_09605 or fmo:C4N19_08040 | -
Melibiose Galactohydrolase | H2O + Melibiose ⇌ alpha-D-Galactose + ALPHA-D-GLUCOSE | cytosol | 3.2.1.22 | fmo:C4N19_07040 or fmo:C4N19_09615 | -
R06070 | H2O + Melitose ⇌ Sucrose + alpha-D-Galactose | cytosol | 3.2.1.-, 3.2.1.22 | fmo:C4N19_07040 or fmo:C4N19_09615 | -
R03634 | H2O + Stachyose ⇌ Melitose + alpha-D-Galactose | cytosol | 3.2.1.22 | fmo:C4N19_07040 or fmo:C4N19_09615 | -
Lactose galactohydrolase | H2O + beta-Lactose ⇌ beta D-Galactose + ALPHA-D-GLUCOSE | cytosol | 3.2.1.108 | lrs:PX52LOC_03356 or lgo:JCM16774_1905 or psn:Pedsa_3402 or fmo:C4N19_03960 | -
Manninotriose Galactohydrolase | H2O + Manninotriose ⇌ Galactose + Melibiose | cytosol | 3.2.1.22 | fmo:C4N19_07040 or fmo:C4N19_09615 | -
Galactosylglycerol Galactohydrolase | Galactosylglycerol + H2O ⇌ Glycerol + Galactose | cytosol | 3.2.1.22 | fmo:C4N19_07040 or fmo:C4N19_09615 | -
Melibiitol Galactohydrolase | Melibiitol + H2O ⇌ Sorbitol + Galactose | cytosol | 3.2.1.22 | fmo:C4N19_07040 or fmo:C4N19_09615 | -
Epimelibiose Galactohydrolase | Epimelibiose + H2O ⇌ D-Mannose + Galactose | cytosol | 3.2.1.22 | fmo:C4N19_07040 or fmo:C4N19_09615 | -
3-O-Alpha-D-Galactosyl-1D-Myo-Inositol Galactohydrolase | Galactinol + H2O ⇌ L-Inositol + Galactose | cytosol | 3.2.1.22 | fmo:C4N19_07040 or fmo:C4N19_09615 | -
ATP:D-galactose 1-phosphotransferase | ATP + Galactose ⇌ ADP + H+ + D-Galactose 1-phosphate | cytosol | 2.7.1.6 | fmo:C4N19_05900 | -
UDPglucose:alpha-D-galactose-1-phosphate uridylyltransferase | D-Galactose 1-phosphate + UDP-glucose ⇌ UDP-galactose + Glucose-1-phosphate | cytosol | 2.7.7.12 | fmo:C4N19_05895 | -
4-epimerase | UDP-glucose ⇌ UDP-galactose | cytosol | 5.1.3.2 | fmo:C4N19_13090 or fmo:C4N19_05890 | -
Protein-N(pai)-phosphohistidine:sugar N(pai)-phosphotransferase | Dulcose + Protein N-pros-phosphohistidine ⇌ Galactitol 1-phosphate + Protein histidine | cytosol | 2.7.1.69 | fva:FV113G1_16350 or fmo:C4N19_01265 or fmo:C4N19_01260 | -
Protein-N(pai)-phosphohistidine:sugar N(pai)-phosphotransferase | beta-Lactose + Protein N-pros-phosphohistidine ⇌ Lactose-6-phosphate + Protein histidine | cytosol | 2.7.1.69 | lra:LRHK_640 or slz:B5P37_02955 or csb:CLSA_c41090 or leq:BCB68_02660 or laca:LAC1533_0050 or sri:SELR_04240 or str:Sterm_3457 | -
Protein-N(pai)-phosphohistidine:N-Acetyl-D-galactosamine N(pai)-phosphotransferase | N-Acetyl-beta-D-galactosamine + Protein N-pros-phosphohistidine ⇌ N-Acetyl-D-galactosamine 6-phosphate + Protein histidine | cytosol | 2.7.1.69 | fmo:C4N19_04685 or fmo:C4N19_04670 or fmo:C4N19_04675 or fmo:C4N19_04680 | -
Protein-N(Pai)-Phosphohistidine:D-Galactosamine N(Pai)-Phosphotransferase | D-Chondrosamine + Protein N-pros-phosphohistidine ⇌ D-Galactosamine 6-phosphate + Protein histidine | cytosol | 2.7.1.69 | fmo:C4N19_04670 | -
ATP:D-tagatose-6-phosphate 1-phosphotransferase | D-Tagatose 6-phosphate + ATP ⇌ ADP + H+ + D-Tagatose 1,6-biphosphate | cytosol | 2.7.1.11, 2.7.1.144, 2.7.1.56 | fmo:C4N19_04725 or fmo:C4N19_05615 | -
D-Tagatose 1,6-Bisphosphate D-Glyceraldehyde-3-Phosphate-Lyase (Glycerone-Phosphate-Forming) | D-Tagatose 1,6-biphosphate ⇌ Glycerone-phosphate + Glyceraldehyde3-phosphate | cytosol | 4.1.2.40 | fmo:C4N19_05885 or fmo:C4N19_04720 | -
CTP:D-Tagatose 6-phosphate 1-phosphotransferase | CTP + D-Tagatose 6-phosphate ⇌ H+ + CDP + D-Tagatose 1,6-biphosphate | cytosol | 2.7.1.11 | fmo:C4N19_05615 | -
ITP:D-Tagatose 6-phosphate 1-phosphotransferase | ITP + D-Tagatose 6-phosphate ⇌ H+ + IDP + D-Tagatose 1,6-biphosphate | cytosol | 2.7.1.11 | fmo:C4N19_05615 | -
UTP:D-Tagatose 6-phosphate 1-phosphotransferase | UTP + D-Tagatose 6-phosphate ⇌ UDP + H+ + D-Tagatose 1,6-biphosphate | cytosol | 2.7.1.11 | fmo:C4N19_05615 | -

Genes: fmo:C4N19_09605, fmo:C4N19_08040, fva:FV113G1_16350, fmo:C4N19_01265, fmo:C4N19_01260, lra:LRHK_640, slz:B5P37_02955, csb:CLSA_c41090, leq:BCB68_02660, laca:LAC1533_0050, sri:SELR_04240, str:Sterm_3457, fmo:C4N19_13090, fmo:C4N19_05890, fmo:C4N19_05885, fmo:C4N19_04720, fmo:C4N19_07040, fmo:C4N19_09615, fmo:C4N19_05895, fmo:C4N19_04685, fmo:C4N19_04670, fmo:C4N19_04675, fmo:C4N19_04680, fmo:C4N19_05900, lrs:PX52LOC_03356, lgo:JCM16774_1905, psn:Pedsa_3402, fmo:C4N19_03960, fmo:C4N19_04725, fmo:C4N19_05615

Subsystem: Galactose metabolism